KBase model GCF_000024765.1: Exchange and demand reactions
Organism: Halothiobacillus neapolitanus c2
60 reactions.

Boundary reactions, extracellular space, leaves the system: Arsenate; Gly-Gln; CO2; Gly-Tyr; Gly-Phe; ala-L-asp-L; Thyminose; Gly-Cys; Thiamin; ala-L-glu-L; Gly-Leu; L-Isoleucine; Cytosine; Hg2+; gly-glu-L; met-L-ala-L; L-Valine; Ala-His; Uracil; Gly-Met; Choline; L-Leucine; Cys-Gly; Spermidine; ala-L-Thr-L; D-Ribose; Ala-Gln; Cd2+; Arsenite; Cbl; L-alanylglycine; Ala-Leu; gly-pro-L; gly-asn-L; L-Glutamate; gly-asp-L; Putrescine; Pb; Allantoin.
Boundary reactions, extracellular space, both ways: Fe2+; Co2+; Zn2+; Mg; Mn2+; Cl-; fe3; D-Glucose; NH3; Na+; Phosphate; Ca2+; K+; O2; H+; H2O; Cu2+; Sulfate.
Boundary reactions, cytosol, leaves the system: glycogen(n-1); S-Adenosyl-4-methylthio-2-oxobutanoate; Biomass.